Organism: Mus musculus
Category: Metabolic
Propagated by homology from PW021894

Description
A triglyceride (TG, triacylglycerol, TAG, or triacylglyceride) is an ester derived from glycerol and three fatty acids. Triglycerides are the main constituents of body fat in humans and other animals, as well as vegetable fat. They are also present in the blood to enable the bidirectional transference of adipose fat and blood glucose from the liver, and are a major component of human skin oils (Wikipedia). De novo biosynthesis of triglycerides is also known as the phosphatidic acid pathway, and it is mainly associated with the liver and adipose tissue. All membrane-localized enzymes are coloured dark green in the image. First, dihydroxyacetone phosphate (or glycerone phosphate) from glycolysis is used by the cytosolic enzyme glycerol-3-phosphate dehydrogenase [NAD(+)] to synthesize sn-glycerol 3-phosphate. Second, the mitochondrial outer membrane enzyme glycerol-3-phosphate acyltransferase esterifies an acyl-group to the sn-1 position of sn-glycerol 3-phosphate to form 1-acyl-sn-glycerol 3-phosphate (lysophosphatidic acid or LPA). The next three steps are localized to the endoplasmic reticulum membrane. The enzyme 1-acyl-sn-glycerol-3-phosphate acyltransferase converts LPA into phosphatidic acid (1,2-diacyl-sn-glycerol 3-phosphate) by esterifying an acyl-group to the sn-2 position of the glycerol backbone. Next, magnesium-dependent phosphatidate phosphatase catalyzes the conversion of phosphatidic acid into diacylglycerol. Last, the enzyme diacylglycerol O-acyltransferase synthesizes triacylglycerol from diacylglycerol and a fatty acyl-CoA.

Reactions
1. NADH + Dihydroxyacetone phosphate + Hydrogen Ion => NAD + Glycerol 3-phosphate; catalysed by Glycerol-3-phosphate dehydrogenase [NAD(+)], cytoplasmic (Gpd1)
2. Myristoleoyl-CoA + Glycerol 3-phosphate => Coenzyme A + LPA(14:1(9Z)/0:0); catalysed by Glycerol-3-phosphate acyltransferase 1, mitochondrial (Gpam)
3. Transport: LPA(14:1(9Z)/0:0) [Mitochondrial Outer Membrane] => LPA(14:1(9Z)/0:0) [Endoplasmic Reticulum Membrane]
4. LPA(14:1(9Z)/0:0) + Docosadienoyl-CoA => Coenzyme A + PA(14:1(9Z)/22:2(13Z,16Z)); catalysed by 1-acyl-sn-glycerol-3-phosphate acyltransferase beta (Agpat2)
5. PA(14:1(9Z)/22:2(13Z,16Z)) + Water => DG(14:1(9Z)/22:2(13Z,16Z)/0:0) + Phosphate; catalysed by Phosphatidate phosphatase LPIN1 (Lpin1)
6. Docosahexaenoyl-CoA + DG(14:1(9Z)/22:2(13Z,16Z)/0:0) => Coenzyme A + TG(14:1(9Z)/22:2(13Z,16Z)/22:6(4Z,7Z,10Z,13Z,16Z,19Z)); catalysed by Diacylglycerol O-acyltransferase 1 (Dgat1)

Linked pathways
Glycolysis via Dihydroxyacetone phosphate

Proteins
Diacylglycerol O-acyltransferase 1 (Dgat1, Q9Z2A7); Glycerol-3-phosphate acyltransferase 1, mitochondrial (Gpam, Q61586); Phosphatidate phosphatase LPIN1 (Lpin1, Q91ZP3); 1-acyl-sn-glycerol-3-phosphate acyltransferase beta (Agpat2, Q8K3K7); Glycerol-3-phosphate dehydrogenase [NAD(+)], cytoplasmic (Gpd1, P13707)

Metabolites
Coenzyme A; DG(14:1(9Z)/22:2(13Z,16Z)/0:0); Dihydroxyacetone phosphate; Docosadienoyl-CoA; Docosahexaenoyl-CoA; Glycerol 3-phosphate; Hydrogen Ion; LPA(14:1(9Z)/0:0); Myristoleoyl-CoA; NAD; NADH; PA(14:1(9Z)/22:2(13Z,16Z)); Phosphate; TG(14:1(9Z)/22:2(13Z,16Z)/22:6(4Z,7Z,10Z,13Z,16Z,19Z)); Water

References
PMID 8944226

Pathway: De Novo Triacylglycerol Biosynthesis TG(14:1(9Z)/22:2(13Z,16Z)/22:6(4Z,7Z,10Z,13Z,16Z,19Z)) (SMP0064720, PW065730)